Gut microbiome atlas model msp_0520c: Amino sugar and nucleotide sugar metabolism
Organism: Bacteroides gallinarum (metagenomic species pangenome msp_0520c)
24 reactions.
The model file names no subsystems; reactions are grouped by the subsystem or pathway that their identifiers have in BiGG, VMH, KEGG or MetaCyc, so a group may be only a fragment of its pathway.

1. Hexosaminidase, EC 3.2.1.52
   H2O + Chitobiose => 2 N-Acetyl-D-glucosamine  (cytosol)

2. N-Acyl-D-glucosamine 2-epimerase, EC 5.1.3.8
   N-Acetyl-D-glucosamine <=> N-Acetyl-D-mannosamine  (cytosol)

3. N-Acetylneuraminate pyruvate-lyase (pyruvate-phosphorylating), EC 2.5.1.56, 4.1.3.19
   H2O + Phosphoenolpyruvate + N-Acetyl-D-mannosamine => Phosphate + H+ + Neu5Ac  (cytosol)

4. CTP:N-acylneuraminate cytidylyltransferase, EC 2.7.7.43
   CTP + Neu5Ac => PPi + CMP-N-acetylneuraminate  (cytosol)

5. N-Acetylneuraminate pyruvate-lyase, EC 4.1.3.3
   Neu5Ac <=> Pyruvate + N-Acetyl-D-mannosamine  (cytosol)

6. ATP:D-glucosamine phosphotransferase, EC 2.7.1.1, 2.7.1.8
   ATP + GLUM => ADP + D-Glucosamine phosphate  (cytosol)

7. D-Glucosamine-6-phosphate ketol-isomerase(deaminating), EC 3.5.99.6
   H2O + D-Glucosamine phosphate <=> NH3 + D-fructose-6-phosphate  (cytosol)

8. D-Glucosamine 1-phosphate 1,6-phosphomutase, EC 5.4.2.10, 5.4.2.2
   D-Glucosamine1-phosphate <=> D-Glucosamine phosphate  (cytosol)

9. CDPglucose 4,6-hydro-lyase, EC 4.2.1.45
   CDP-glucose => H2O + CDP-4-dehydro-6-deoxy-D-glucose  (cytosol)

10. CTP:N-acylneuraminate cytidylyltransferase, EC 2.7.7.43
   CTP + NeuNGc => PPi + CMP-NeuNGc  (cytosol)

11. N-Acetylneuraminate 9-phosphate pyruvate-lyase, EC 2.5.1.56, 2.5.1.57
   H2O + Phosphoenolpyruvate + N-Acetylmannosamine 6-phosphate => Phosphate + H+ + N-Acetylneuraminate 9-phosphate  (cytosol)

12. UDP-2-acetamido-4-amino-2,4,6-trideoxyglucose:2-oxoglutarate, EC 2.6.1.34
   2-Oxoglutarate + UDP-2-acetamido-4-amino-2,4,6-trideoxyglucose => L-Glutamate + UDP-2-acetamido-4-dehydro-2,6-dideoxyglucose  (cytosol)

13. Acetyl-CoA:D-glucosamine-1-phosphate N-acetyltransferase, EC 2.3.1.157, 2.3.1.4
   Acetyl-CoA + D-Glucosamine1-phosphate => CoA + H+ + N-Acetyl-D-glucosamine1-phosphate  (cytosol)

14. UTP:N-acetyl-alpha-D-glucosamine-1-phosphate uridylyltransferase, EC 2.7.7.23
   UTP + N-Acetyl-D-glucosamine1-phosphate <=> PPi + UDP-N-acetylglucosamine  (cytosol)

15. UDP-N-acetyl-D-glucosamine 2-epimerase, EC 5.1.3.14
   UDP-N-acetylglucosamine <=> UDP-N-acetyl-D-mannosamine  (cytosol)

16. rxn01953, EC 3.1.4.-, 5.1.3.14
   H2O + UDP-N-acetyl-D-mannosamine => UDP + N-Acetyl-D-mannosamine  (cytosol)

17. UDP-N-acetyl-D-mannosamine:NAD+ 1-oxidoreductase, EC 1.1.1.-
   H2O + 2 NAD + UDP-N-acetyl-D-mannosamine => 2 NADH + 3 H+ + UDP-N-acetyl-D-mannosaminouronate  (cytosol)

18. Phosphoenolpyruvate:UDP-N-acetyl-D-glucosamine, EC 2.5.1.7
   UDP-N-acetylglucosamine + Phosphoenolpyruvate <=> Phosphate + H+ + UDP-N-acetylglucosamine enolpyruvate  (cytosol)

19. UDP-N-acetylmuramate:NADP+ oxidoreductase, EC 1.1.1.158
   NADH + H+ + UDP-N-acetylglucosamine enolpyruvate => NAD + UDP-MurNAc  (cytosol)

20. UDP-N-acetylmuramate:NADP+ oxidoreductase, EC 1.1.1.158
   NADPH + H+ + UDP-N-acetylglucosamine enolpyruvate => NADP + UDP-MurNAc  (cytosol)

21. rxn07474, EC 2.6.1.-
   2-Oxoglutarate + UDP-L-Ara4N => L-Glutamate + UDP-L-Ara4O  (cytosol)

22. rxn07476, EC 2.7.8.-
   Undecaprenylphosphate + UDP-L-Ara4FN <=> UDP + Undecaprenyl phosphate alpha-L-Ara4FN  (cytosol)

23. N-acetylmuramate 6-phosphate hydrolase, EC 4.2.1.126
   H2O + MurNAc 6-phosphate => D-Lactate + N-Acetyl-D-glucosamine 6-phosphate  (cytosol)

24. N-Acetyl-D-glucosamine-6-phosphate amidohydrolase, EC 3.5.1.25
   H2O + N-Acetyl-D-glucosamine 6-phosphate => Acetate + D-Glucosamine phosphate  (cytosol)